One subsystem of EMBL GEMs Roseburia intestinalis L1 82, a genome-scale metabolic model of Roseburia intestinalis L1 82: 9 reactions and 3 genes.
The model file names no subsystems; reactions are grouped by the subsystem or pathway that their identifiers have in BiGG, VMH, KEGG or MetaCyc, so a group may be only a fragment of its pathway.

- 149 H2O + Galactomannan (n=600 repeat units mannose, alpha-1,4 man) => 150 Galactomannan(n=4 repeat units mannose, alpha-1,4 man) in the extracellular space. Hydrolysis of galactomannan (extracellular), encoded by WP_006859657.1.
- 99 H2O + Galactomannan (n=600 repeat units mannose, alpha-1,4 man) => 100 Galactomannan(n=6 repeat units mannose, alpha-1,4 man) in the extracellular space. Hydrolysis of galactomannan (extracellular), encoded by WP_006859657.1.
- 124 H2O + Galactomannan (n=600 repeat units mannose, alpha-1,4 man) => 75 Galactomannan(n=4 repeat units mannose, alpha-1,4 man) + 50 Galactomannan(n=6 repeat units mannose, alpha-1,4 man) in the extracellular space. Hydrolysis of galactomannan (extracellular), encoded by WP_006859657.1.
- 149 H2O + Glucomannan (n=600 repeat units, glc beta-1,4 man) => 150 Glucomannan (n=4 repeat units, glc beta-1,4 man) in the extracellular space. Hydrolysis of glucomannan (extracellular), encoded by WP_006859657.1 and WP_044999431.1.
- 99 H2O + Glucomannan (n=600 repeat units, glc beta-1,4 man) => 100 Glucomannan (n=6 repeat units, glc beta-1,4 man) in the extracellular space. Hydrolysis of glucomannan (extracellular), encoded by WP_006859657.1 and WP_044999431.1.
- 124 H2O + Glucomannan (n=600 repeat units, glc beta-1,4 man) => 75 Glucomannan (n=4 repeat units, glc beta-1,4 man) + 50 Glucomannan (n=6 repeat units, glc beta-1,4 man) in the extracellular space. Hydrolysis of glucomannan (extracellular), encoded by WP_006859657.1 and WP_044999431.1.
- H2O + Mannotetraose => D-Mannose + Mannotriose (beta-1,4) in the cytosol. Mannase, encoded by WP_006856255.1.
- H2O + Mannotriose (beta-1,4) => D-Mannose + Mannobiose (beta-1,4) in the cytosol. Mannase, encoded by WP_006856255.1.
- H2O + Mannobiose (beta-1,4) => 2 D-Mannose in the cytosol. Mannase, encoded by WP_006856255.1.

Subsystem: Mannan Metabolism